muropeptide degradation in Phenylobacterium zucineum
Subsystem of Phenylobacterium-zucineum (paromita98/RECONSTRUCTION-OF-GENOME-SCALE-METABOLIC-MODEL), a genome-scale metabolic model of Phenylobacterium zucineum. It holds 12 reactions and 4 genes.

reaction | equation | compartment | EC | gene rule | PMID
L-cysteinylglycine dipeptidase | H2O + Cys-Gly → Glycine + L-Cysteine | cytosol | 3.4.11.1, 3.4.1.1 | NC_011144_1_1911290_1909959 or NC_011144_1_363064_364323 or NC_011144_1_550709_551833 | -
Nalpha-(beta-alanyl)-L-histidine hydrolase | H2O + Carnosine ⇌ beta-Alanine + L-Histidine | cytosol | 3.4.13.18 | NC_011144_1_1911308_1909965 | -
alpha-Aminobutyryl histidine hydrolase | H2O + Homocarnosine ⇌ L-Histidine + GABA | cytosol | 3.4.13.18 | NC_011144_1_1911308_1909965 | -
L-alanyl-gamma-L-glutamate peptidase | H2O + L-alanine-L-glutamate ⇌ L-Glutamate + L-Alanine | cytosol | 3.4.13.18 | NC_011144_1_1911308_1909965 | -
aminopeptidase | H2O + ala-L-asp-L → L-Alanine + L-Aspartate | cytosol | 3.4.13.18 | NC_011144_1_1911308_1909965 | -
aminopeptidase | H2O + Gly-Met → L-Methionine + Glycine | cytosol | 3.4.13.18 | NC_011144_1_1911308_1909965 | -
aminopeptidase | H2O + gly-asp-L → L-Aspartate + Glycine | cytosol | 3.4.13.18 | NC_011144_1_1911308_1909965 | -
aminopeptidase | H2O + Ala-Gln → L-Glutamine + L-Alanine | cytosol | 3.4.13.18 | NC_011144_1_1911308_1909965 | -
aminopeptidase | H2O + L-alanylglycine → L-Alanine + Glycine | cytosol | 3.4.13.18 | NC_011144_1_1911308_1909965 | -
aminopeptidase | H2O + Ala-His → L-Alanine + L-Histidine | cytosol | 3.4.13.18 | NC_011144_1_1911308_1909965 | -
aminopeptidase | H2O + Ala-Leu → L-Alanine + L-Leucine | cytosol | 3.4.13.18 | NC_011144_1_1911308_1909965 | -
aminopeptidase | H2O + Gly-Gln → L-Glutamine + Glycine | cytosol | 3.4.13.18 | NC_011144_1_1911308_1909965 | -